Cardiolipin Biosynthesis CL(16:1(9Z)/14:0/20:3(11Z,14Z,17Z)/18:1(9Z)) (SMP0209454)

Organism: Homo sapiens
Category: Metabolite Pathway / Metabolic

Summary
Cardiolipin (CL) is an important component of the inner mitochondrial membrane where it constitutes about 20% of the total lipid composition. It is essential for the optimal function of numerous enzymes that are involved in mitochondrial energy metabolism (Wikipedia). Cardiolipin biosynthesis occurs mainly in the mitochondria, but there also exists an alternative synthesis route for CDP-diacylglycerol that takes place in the endoplasmic reticulum. This second route may supplement this pathway. All membrane-localized enzymes are coloured dark green in the image. First, dihydroxyacetone phosphate (or glycerone phosphate) from glycolysis is used by the cytosolic enzyme glycerol-3-phosphate dehydrogenase [NAD(+)] to synthesize sn-glycerol 3-phosphate. Second, the mitochondrial outer membrane enzyme glycerol-3-phosphate acyltransferase esterifies an acyl-group to the sn-1 position of sn-glycerol 3-phosphate to form 1-acyl-sn-glycerol 3-phosphate (lysophosphatidic acid or LPA). Third, the enzyme 1-acyl-sn-glycerol-3-phosphate acyltransferase converts LPA into phosphatidic acid (PA or 1,2-diacyl-sn-glycerol 3-phosphate) by esterifying an acyl-group to the sn-2 position of the glycerol backbone. PA is then transferred to the inner mitochondrial membrane to continue cardiolipin synthesis. Fourth, magnesium-dependent phosphatidate cytidylyltransferase catalyzes the conversion of PA into CDP-diacylglycerol. Fifth, CDP-diacylglycerol--glycerol-3-phosphate 3-phosphatidyltransferase synthesizes phosphatidylglycerophosphate (PGP). Sixth, phosphatidylglycerophosphatase and protein-tyrosine phosphatase dephosphorylates PGP to form phosphatidylglycerol (PG). Last, cardiolipin synthase catalyzes the synthesis of cardiolipin by transferring a phosphatidyl group from a second CDP-diacylglycerol to PG. It requires a divalent metal cation cofactor.

Proteins
Glycerol-3-phosphate dehydrogenase [NAD(+)], cytoplasmic (GPD1, P21695); 1-Acyl-sn-glycerol-3-phosphate acyltransferase epsilon (AGPAT5, Q9NUQ2); Phosphatidate cytidylyltransferase 2 (CDS2, O95674); CDP-diacylglycerol--glycerol-3-phosphate 3-phosphatidyltransferase, mitochondrial (PGS1, Q32NB8); Phosphatidylglycerophosphatase and protein-tyrosine phosphatase 1 (PTPMT1, Q8WUK0); Cardiolipin synthase (CRLS1, Q9UJA2); Glycerol-3-phosphate acyltransferase

Genes in the diagram
GPAM

Metabolites
CDP-DG(16:1(9Z)/14:0); Coenzyme A; Cytidine monophosphate; Cytidine triphosphate; Dihydroxyacetone phosphate; Glycerol 3-phosphate; Hydrogen Ion; LysoPA(16:1(9Z)/0:0); NAD; NADH; PA(16:1(9Z)/14:0); PG(16:0/16:0); PGP(16:1(9Z)/14:0); Phosphate; Pyrophosphate; Tetradecanoyl-CoA ; Water

Reactions among these elements
1. Dihydroxyacetone phosphate + NADH => Glycerol 3-phosphate + NAD; enzyme: Glycerol-3-phosphate dehydrogenase [NAD(+)], cytoplasmic (GPD1)

References
PMID 16678169, PMID 21173190, PMID 22409430, PMID 18238778, PMID 16460752, PMID 24549054, PMID 7772607, PMID 14702039, PMID 17974005